The Consensus Genome-Scale Metabolic Model of Yeast (hongzhonglu/digital_cell_course): Purine metabolism
Organism: Saccharomyces cerevisiae S288C
70 reactions and 44 genes.

reaction | equation | compartment | EC | gene rule | PMID
r_0033: 3',5'-cyclic-nucleotide phosphodiesterase | 3',5'-cyclic AMP + H2O => AMP + H+ | cytoplasm | 3.1.4.17, 3.1.4.53 | PDE1 [YGL248W] or PDE2 [YOR360C] | -
r_0034: 3',5'-cyclic-nucleotide phosphodiesterase | 3',5'-cyclic dAMP + H2O => dAMP + H+ | cytoplasm | 3.1.4.53 | PDE2 [YOR360C] | -
r_1614: 5'-nucleotidase (dAMP) | dAMP + H2O => 2'-deoxyadenosine + phosphate | cytoplasm | - | YGK1 [YGL101W] or YBR242W | -
r_0328: deoxyadenosine deaminase | 2'-deoxyadenosine + H+ + H2O => 2'-deoxyinosine + ammonium | cytoplasm | 3.5.4.2 | AAH1 [YNL141W] | -
r_1729: deoxyadenylate kinase | ATP + dAMP <=> ADP + dADP | cytoplasm | - | FAP7 [YDL166C] | -
r_0529: guanylate kinase (GMP:dATP) | dATP + GMP <=> dADP + GDP | cytoplasm | 2.7.4.8 | GUK1 [YDR454C] | -
r_1725: dADP deamination | dADP + H+ + H2O => ammonium + dIDP | cytoplasm | - | - | -
r_0035: 3',5'-cyclic-nucleotide phosphodiesterase | 3',5'-cyclic IMP + H2O => H+ + IMP | cytoplasm | 3.1.4.53 | PDE2 [YOR360C] | -
r_0153: adenylosuccinate synthase | GTP + IMP + L-aspartate => adenylo-succinate + GDP + 2 H+ + phosphate | cytoplasm | 6.3.4.4 | ADE12 [YNL220W] | -
r_0152: adenylosuccinate lyase | adenylo-succinate <=> AMP + fumarate | cytoplasm | 4.3.2.2 | ADE13 [YLR359W] | -
r_0565: IMP dehydrogenase | H2O + IMP + NAD => H+ + NADH + xanthosine-5-phosphate | cytoplasm | 1.1.1.205 | IMD2 [YHR216W] or IMD3 [YLR432W] or IMD4 [YML056C] | 11003640
r_0514: GMP synthase | ATP + H2O + L-glutamine + xanthosine-5-phosphate => AMP + diphosphate + GMP + 2 H+ + L-glutamate | cytoplasm | 6.3.5.2 | GUA1 [YMR217W] | -
r_0528: guanylate kinase | ATP + GMP => ADP + GDP | cytoplasm | 2.7.4.8 | GUK1 [YDR454C] | -
r_1620: 5'-nucleotidase (XMP) | H2O + xanthosine-5-phosphate => phosphate + xanthosine | cytoplasm | - | - | -
r_0570: inosine monophosphate cyclohydrolase | phosphoribosyl-formamido-carboxamide <=> H2O + IMP | cytoplasm | 2.1.2.3, 3.5.4.10 | ADE16 [YLR028C] or ADE17 [YMR120C] | -
r_0036: 3',5'-cyclic-nucleotide phosphodiesterase | 3',5'-cyclic GMP + H2O => GMP + H+ | cytoplasm | 3.1.4.53 | PDE2 [YOR360C] | -
r_0037: 3',5'-cyclic-nucleotide phosphodiesterase | 3',5'-cyclic CMP + H2O => CMP + H+ | cytoplasm | 3.1.4.53 | PDE2 [YOR360C] | -
r_0143: adenosine monophosphate deaminase | AMP + H+ + H2O => ammonium + IMP | cytoplasm | 3.5.4.6 | AMD1 [YML035C] | -
r_0148: adenylate kinase | AMP + ATP => 2 ADP | cytoplasm | 2.7.4.3 | FAP7 [YDL166C] or ADK1 [YDR226W] | -
r_0223: ATP adenylyltransferase | ADP + GTP + H+ => P1-(5'-adenosyl),P4-(5'-guanosyl) tetraphosphate + phosphate | cytoplasm | 2.7.7.5, 2.7.7.53 | APA1 [YCL050C] | -
r_0224: ATP adenylyltransferase | GDP + GTP + H+ => P(1),P(4)-bis(5'-guanosyl) tetraphosphate + phosphate | cytoplasm | 2.7.7.5, 2.7.7.53 | APA1 [YCL050C] | -
r_0527: guanine phosphoribosyltransferase | guanine + PRPP => diphosphate + GMP | cytoplasm | 2.4.2.8 | HPT1 [YDR399W] | -
r_0800: nucleoside diphosphate kinase | ATP + GDP => ADP + GTP | cytoplasm | 2.7.4.6 | YNK1 [YKL067W] | -
r_0804: nucleoside triphosphatase | GTP + H2O => GDP + H+ + phosphate | cytoplasm | 3.6.1.5 | FUN12 [YAL035W] or DNM1 [YLL001W] or YND1 [YER005W] | 10409709
r_0810: nucleoside-diphosphatase (GDP), Golgi | GDP + H2O => GMP + H+ + phosphate | Golgi | 3.6.1.42 | GDA1 [YEL042W] | -
r_0915: phosphoribosylpyrophosphate amidotransferase | H2O + L-glutamine + PRPP => 5-phosphoribosylamine + diphosphate + L-glutamate | cytoplasm | 2.4.2.14 | ADE4 [YMR300C] | -
r_0914: phosphoribosylglycinamidine synthetase | 5-phosphoribosylamine + ATP + L-glycine => 5-phospho-ribosyl-glycineamide + ADP + H+ + phosphate | cytoplasm | 6.3.3.1, 6.3.4.13 | ADE57 [YGL234W] | -
r_0499: glycinamide ribotide transformylase | 10-formyl-THF + 5-phospho-ribosyl-glycineamide => 5'-phosphoribosyl-N-formylglycineamide + H+ + THF | cytoplasm | 2.1.2.2 | ADE8 [YDR408C] | -
r_0079: 5'-phosphoribosylformyl glycinamidine synthetase | 5'-phosphoribosyl-N-formylglycineamide + ATP + H2O + L-glutamine => 5'-phosphoribosyl-N-formylglycineamidine + ADP + H+ + L-glutamate + phosphate | cytoplasm | 6.3.5.3 | ADE6 [YGR061C] | -
r_0855: phopshoribosylaminoimidazole synthetase | 5'-phosphoribosyl-N-formylglycineamidine + ATP => 5'-phosphoribosyl-5-aminoimidazole + ADP + H+ + phosphate | cytoplasm | 6.3.3.1, 6.3.4.13 | ADE57 [YGL234W] | -
r_0911: phosphoribosylaminoimidazole-carboxylase | 5'-phosphoribosyl-5-aminoimidazole + CO2 => H+ + phosphoribosyl-carboxy-aminoimidazole | cytoplasm | 4.1.1.21 | ADE2 [YOR128C] | -
r_0908: phosphoribosyl amino imidazolesuccinocarbozamide synthetase | ATP + L-aspartate + phosphoribosyl-carboxy-aminoimidazole => 5'-phosphoribosyl-4-(N-succinocarboxamide)-5-aminoimidazole + ADP + 2 H+ + phosphate | cytoplasm | 6.3.2.6 | ADE1 [YAR015W] | -
r_0151: adenylosuccinate lyase (AICAR) | 5'-phosphoribosyl-4-(N-succinocarboxamide)-5-aminoimidazole => AICAR + fumarate | cytoplasm | 4.3.2.2 | ADE13 [YLR359W] | -
r_0912: phosphoribosylaminoimidazolecarboxamide formyltransferase | 10-formyl-THF + AICAR <=> phosphoribosyl-formamido-carboxamide + THF | cytoplasm | 2.1.2.3, 3.5.4.10 | ADE16 [YLR028C] or ADE17 [YMR120C] | -
r_0970: ribonucleoside-triphosphate reductase (ATP) | ATP + H+ + TRX1 => dATP + H2O + TRX1 disulphide | cytoplasm | - | TRX2 [YGR209C] | -
r_1723: dATP deamination | dATP + H+ + H2O => ammonium + dITP | cytoplasm | - | - | -
r_4266: Inosine triphosphate pyrophosphatase (ITPase) (Inosine triphosphatase) (EC 3.6.1.9) (Hydroxylaminopurine sensitivity protein 1) (Non-canonical purine NTP pyrophosphatase) (Non-standard purine NTP pyrophosphatase) (Nucleoside-triphosphate diphosphatase) (Nucleoside-triphosphate pyrophosphatase) (NTPase) | dATP + H2O => dAMP + diphosphate + H+ | cytoplasm | 3.6.1.9 | HAM1 [YJR069C] | -
r_4335: Endopolyphosphatase (EC 3.6.1.10) (Deoxyadenosine triphosphate phosphohydrolase) (dATP phosphohydrolase) (EC 3.6.1.-) (Exopolyphosphatase) (EC 3.6.1.11) (Phosphate metabolism protein 5) | dATP + H2O => dADP + H+ + phosphate | cytoplasm | 3.6.1.10, 3.6.1.-, 3.6.1.11 | PPN1 [YDR452W] | -
r_0972: ribonucleoside-triphosphate reductase (GTP) | GTP + H+ + TRX1 => dGTP + H2O + TRX1 disulphide | cytoplasm | - | TRX2 [YGR209C] | -
r_1975: nucleoside-triphosphatase (dGTP) | dGTP + H2O => dGDP + H+ + phosphate | cytoplasm | - | - | -
r_0330: deoxyguanylate kinase (dGMP:ATP) | ATP + dGMP <=> ADP + dGDP | cytoplasm | 2.7.4.8 | GUK1 [YDR454C] | -
r_1974: nucleoside-diphosphatase (dGDP) | dGDP + H2O => dGMP + H+ + phosphate | cytoplasm | - | - | -
r_1616: 5'-nucleotidase (dGMP) | dGMP + H2O => 2'-deoxyguanosine + phosphate | cytoplasm | - | YGK1 [YGL101W] or YBR242W | -
r_4267: 2'-Deoxyguanosine 5'-triphosphate diphosphohydrolase | dGTP + H2O => dGMP + diphosphate + H+ | cytoplasm | 3.6.1.9 | HAM1 [YJR069C] | -
r_0974: ribonucleotide reductase | ADP + H+ + TRX1 => dADP + H2O + TRX1 disulphide | cytoplasm | 1.17.4.1 | RNR1 [YER070W] or RNR4 [YGR180C] or RNR3 [YIL066C] or RNR2 [YJL026W] | -
r_0975: ribonucleotide reductase | ADP + H+ + TRX1 => dADP + H2O + TRX1 disulphide | nucleus | 1.17.4.1 | RNR1 [YER070W] or RNR4 [YGR180C] or RNR3 [YIL066C] or RNR2 [YJL026W] | -
r_0978: ribonucleotide reductase | GDP + H+ + TRX1 => dGDP + H2O + TRX1 disulphide | cytoplasm | 1.17.4.1 | RNR1 [YER070W] or RNR4 [YGR180C] or RNR3 [YIL066C] or RNR2 [YJL026W] | -
r_0979: ribonucleotide reductase | GDP + H+ + TRX1 => dGDP + H2O + TRX1 disulphide | nucleus | 1.17.4.1 | RNR1 [YER070W] or RNR4 [YGR180C] or RNR3 [YIL066C] or RNR2 [YJL026W] | -
r_1091: xanthine phosphoribosyltransferase | 9H-xanthine + PRPP => diphosphate + xanthosine-5-phosphate | cytoplasm | 2.4.2.- | XPT1 [YJR133W] | -
r_1613: 5'-nucleotidase (AMP) | AMP + H2O => adenosine + phosphate | cytoplasm | - | - | -
r_0140: adenosine deaminase | adenosine + H+ + H2O => ammonium + inosine | cytoplasm | 3.5.4.2 | AAH1 [YNL141W] | -
r_1850: insosine kinase | ATP + inosine => ADP + H+ + IMP | cytoplasm | - | - | -
r_0142: adenosine kinase | adenosine + ATP => ADP + AMP + H+ | cytoplasm | 2.7.1.20 | ADO1 [YJR105W] | -
r_4749: adenosine phosphorylase | adenosine + phosphate <=> adenine + alpha-D-ribose 1-phosphate(2-) | cytoplasm | 2.4.2.1 | PNP1 [YLR209C] | -
r_0138: adenine deaminase | adenine + H+ + H2O => ammonium + hypoxanthine | cytoplasm | 3.5.4.2 | AAH1 [YNL141W] | -
r_0562: hypoxanthine phosphoribosyltransferase (Hypoxanthine) | hypoxanthine + PRPP => diphosphate + IMP | cytoplasm | 2.4.2.8 | HPT1 [YDR399W] | -
r_0139: adenine phosphoribosyltransferase | adenine + PRPP => AMP + diphosphate | cytoplasm | 2.4.2.7 | APT2 [YDR441C] or APT1 [YML022W] | 9864350
r_1722: ATP deamination | ATP + H+ + H2O => ammonium + ITP | cytoplasm | - | - | -
r_1724: ADP deamination | ADP + H+ + H2O => ammonium + IDP | cytoplasm | - | - | -
r_4160: ADP-ribose pyrophosphatase (EC 3.6.1.13) (ADP-ribose diphosphatase) (ADP-ribose phosphohydrolase) (Adenosine diphosphoribose pyrophosphatase) (ADPR-PPase) | H2O + ADP-ribose <=> AMP + 2 H+ + D-ribofuranose 5-phosphate | cytoplasm | 3.6.1.13 | YSA1 [YBR111C] | -
r_4265: nucleoside-triphosphate diphosphohydrolase | H2O + ribonucleoside 5'-triphosphate => diphosphate + H+ + ribonucleoside 5'-phosphate | cytoplasm | 3.6.1.9 | HAM1 [YJR069C] | -
r_4268: dTTP diphosphohydrolase | dTTP + H2O => diphosphate + dTMP + H+ | cytoplasm | 3.6.1.9 | HAM1 [YJR069C] | -
r_4269: Inosine triphosphate pyrophosphatase (ITPase) (Inosine triphosphatase) (EC 3.6.1.9) (Hydroxylaminopurine sensitivity protein 1) (Non-canonical purine NTP pyrophosphatase) (Non-standard purine NTP pyrophosphatase) (Nucleoside-triphosphate diphosphatase) (Nucleoside-triphosphate pyrophosphatase) (NTPase) | H2O + 2'-deoxyribonucleoside 5'-triphosphate <=> diphosphate + H+ + 2'-deoxyribonucleoside 5'-phosphate | cytoplasm | 3.6.1.9 | HAM1 [YJR069C] | -
r_4333: Polyphosphate phosphohydrolase | H2O + polyphosphate <=> H+ + 2 phosphate | cytoplasm | 3.6.1.10, 3.6.1.-, 3.6.1.11 | PPX1 [YHR201C] or PPN1 [YDR452W] | -
r_4345: alkaline phosphatase | H2O + guanosine 2'-monophosphate => guanosine + phosphate | cytoplasm | 3.1.3.- | - | -
r_1821: guanosine kinase | ATP + guanosine => ADP + GMP + H+ | cytoplasm | - | - | -
r_4347: Guanosine 3'-phosphate phosphohydrolase | H2O + 3'-GMP => guanosine + phosphate | cytoplasm | 3.1.3.6 | - | -
r_4376: adenosine 3'-phosphate phosphohydrolase | H2O + 3'-AMP => adenosine + phosphate | cytoplasm | 3.1.3.6 | - | -
r_4403: Triphosphate phosphohydrolase | H2O + triphosphate => diphosphate + phosphate | cytoplasm | 3.6.1.25 | PPX1 [YHR201C] or PPN1 [YDR452W] | -
r_4495: alkaline phosphatase | adenosine 2'-phosphate + H2O => adenosine + phosphate | cytoplasm | 3.1.3.- | - | -

Genes: PDE1, PDE2, ADE6, AAH1, APT2, APT1, ADO1, AMD1, FAP7, ADK1, ADE13, ADE12, APA1, GUK1, ADE8, GUA1, HPT1, IMD2, IMD3, IMD4, ADE16, ADE17, YNK1, FUN12, DNM1, YND1, GDA1, ADE57, ADE1, ADE2, ADE4, TRX2, RNR1, RNR4, RNR3, RNR2, XPT1, YGK1, YBR242W, YSA1, HAM1, PPX1, PPN1, PNP1